One subsystem of AGORA 1.03 Enterococcus casseliflavus ATCC 12755, a genome-scale metabolic model of Enterococcus casseliflavus ATCC 12755: 7 reactions and 7 genes.

1. 2-Hydroxybutyrate:NAD+ Oxidoreductase, EC 1.1.1.27
   2-Hydroxybutyrate + NAD+ ⇌ 2-Oxobutanoate + H+ + NADH  (cytosol)
   Genes: g.3600.peg.1750 or g.3600.peg.2254

2. 2-Oxobutanoate formate lyase, EC 2.3.1, 2.3.1.54
   2-Oxobutanoate + CoA → Formate + Propanoyl-CoA  (cytosol)
   Genes: g.3600.peg.1774

3. Phosphate acetyltransferase, EC 2.3.1.222, 2.3.1.8
   phosphate + Propanoyl-CoA → CoA + Propanoyl phosphate  (cytosol)
   Genes: g.3600.peg.2348

4. Propionate kinase, EC 2.7.2.15
   ADP + Propanoyl phosphate ⇌ ATP + propionate  (cytosol)
   Genes: g.3600.peg.2468

5. S 2 Methyl 3 oxopropanoyl CoA pyruvate carboxyltransferase
   (S)-methylmalonyl-CoA(5-) + pyruvate ⇌ Oxaloacetate + Propanoyl-CoA  (cytosol)
   Genes: g.3600.peg.982

6. Malonyl CoA pyruvate carboxytransferase
   Malonyl-CoA + pyruvate ⇌ Acetyl-CoA + Oxaloacetate  (cytosol)
   Genes: g.3600.peg.982

7. 3-Oxopropanoate:NADP+ oxidoreductase (decarboxylating, CoA-acetylating)
   CoA + 3-oxopropanoate + NADP+ ⇌ H+ + Malonyl-CoA + NADPH  (cytosol)
   Genes: g.3600.peg.411

Genes: g.3600.peg.1750, g.3600.peg.2254, g.3600.peg.982, g.3600.peg.411, g.3600.peg.1774, g.3600.peg.2468, g.3600.peg.2348

Subsystem: Propanoate metabolism